Oleispira_sp_MAG_01_testmultiplegenomes (TheMEMOLab/SalmonMicrobialGenomeAtlas_SMGA): Exchange and demand reactions
Organism: an organism or community that the file does not name
4 reactions.

Boundary reactions, cytosol, both ways: S-Adenosyl-4-methylthio-2-oxobutanoate.
Boundary reactions, extracellular space, both ways: Methane; Enterochelin; Fe-enterobactin.